One subsystem of GCA_040096145.1 (dienerlab/2026_strain_course), a genome-scale metabolic model of an organism or community that the file does not name: 46 reactions and 5 genes.

1. (S)-3-Hydroxybutanoyl-CoA:NAD+ oxidoreductase, EC 1.1.1.35
   NAD + (S)-3-Hydroxybutyryl-CoA <-> H+ + NADH + Acetoacetyl-CoA  (cytosol)
   Genes: JBBMFH010000001_1_377 or JBBMFH010000024_1_5 or JBBMFH010000047_1_12
   KEGG R01975; MetaNetX MNXR100541

2. 3-Hydroxypropionyl-CoA hydro-lyase, EC 4.2.1.17
   3-Hydroxypropanoyl-CoA <-> H2O + Acrylyl-CoA  (cytosol)
   Genes: JBBMFH010000001_1_377 or JBBMFH010000024_1_5 or JBBMFH010000047_1_10 or JBBMFH010000047_1_11
   KEGG R03045; MetaNetX MNXR100691

3. 3-Hydroxyisopentyl-CoA hydro-lyase, EC 4.2.1.17
   3-Hydroxyisovaleryl-CoA <-> H2O + H+ + Dimethylacryloyl-CoA  (cytosol)
   Genes: JBBMFH010000001_1_377 or JBBMFH010000024_1_5 or JBBMFH010000047_1_10 or JBBMFH010000047_1_11
   KEGG R04137; MetaNetX MNXR97882

4. (S)-3-Hydroxydodecanoyl-CoA hydro-lyase, EC 4.2.1.17
   (S)-3-Hydroxydodecanoyl-CoA <-> H2O + (2E)-Dodecenoyl-CoA  (cytosol)
   Genes: JBBMFH010000001_1_377 or JBBMFH010000024_1_5 or JBBMFH010000047_1_10 or JBBMFH010000047_1_11
   KEGG R04170; MetaNetX MNXR97890

5. (2S,3S)-3-Hydroxy-2-methylbutanoyl-CoA hydro-liase, EC 4.2.1.17
   2-methyl-3-hydroxy-butyryl-CoA <-> H2O + Tiglyl-CoA  (cytosol)
   Genes: JBBMFH010000001_1_377 or JBBMFH010000024_1_5 or JBBMFH010000047_1_10 or JBBMFH010000047_1_11
   KEGG R04204; MetaNetX MNXR97894

6. Enoyl-CoA-hydratase-1, EC 4.2.1.17
   H2O + H+ + Tiglyl-CoA <-> 3-Hydroxy-2-methyl-butyryl-CoA  (cytosol)
   Genes: JBBMFH010000001_1_377 or JBBMFH010000024_1_5 or JBBMFH010000047_1_10 or JBBMFH010000047_1_11

7. (S)-3-Hydroxyisobutyryl-CoA hydro-lyase, EC 4.2.1.17
   H2O + Methacrylyl-CoA <-> (S)-3-Hydroxyisobutyryl-CoA  (cytosol)
   Genes: JBBMFH010000001_1_377 or JBBMFH010000024_1_5 or JBBMFH010000047_1_10 or JBBMFH010000047_1_11
   MetaNetX MNXR97885

8. (S)-3-Hydroxyhexadecanoyl-CoA:NAD+ oxidoreductase, EC 1.1.1.35
   NAD + (S)-3-Hydroxyhexadecanoyl-CoA <-> H+ + NADH + 3-Oxopalmitoyl-CoA  (cytosol)
   Genes: JBBMFH010000001_1_377 or JBBMFH010000024_1_5 or JBBMFH010000047_1_12
   KEGG R04737; MetaNetX MNXR100548

9. (S)-3-Hydroxyhexadecanoyl-CoA hydro-lyase, EC 4.2.1.17
   (S)-3-Hydroxyhexadecanoyl-CoA <-> H2O + (2E)-Hexadecenoyl-CoA  (cytosol)
   Genes: JBBMFH010000001_1_377 or JBBMFH010000024_1_5 or JBBMFH010000047_1_10 or JBBMFH010000047_1_11
   KEGG R04738; MetaNetX MNXR97892

10. (S)-3-Hydroxydodecanoyl-CoA:NAD+ oxidoreductase, EC 1.1.1.35
   NAD + (S)-3-Hydroxydodecanoyl-CoA <-> H+ + NADH + 3-Oxododecanoyl-CoA  (cytosol)
   Genes: JBBMFH010000001_1_377 or JBBMFH010000024_1_5 or JBBMFH010000047_1_12
   KEGG R04741; MetaNetX MNXR100546

11. (S)-Hydroxydecanoyl-CoA:NAD+ oxidoreductase, EC 1.1.1.35
   NAD + (S)-Hydroxydecanoyl-CoA <-> H+ + NADH + 3-Oxodecanoyl-CoA  (cytosol)
   Genes: JBBMFH010000001_1_377 or JBBMFH010000024_1_5 or JBBMFH010000047_1_12
   KEGG R04743; MetaNetX MNXR100545

12. (S)-Hydroxydecanoyl-CoA hydro-lyase, EC 4.2.1.17
   (S)-Hydroxydecanoyl-CoA <-> H2O + (2E)-Decenoyl-CoA  (cytosol)
   Genes: JBBMFH010000001_1_377 or JBBMFH010000024_1_5 or JBBMFH010000047_1_10 or JBBMFH010000047_1_11
   KEGG R04744; MetaNetX MNXR97889

13. (S)-Hydroxyoctanoyl-CoA:NAD+ oxidoreductase, EC 1.1.1.35
   NAD + (S)-Hydroxyoctanoyl-CoA <-> H+ + NADH + 3-Oxooctanoyl-CoA  (cytosol)
   Genes: JBBMFH010000001_1_377 or JBBMFH010000024_1_5 or JBBMFH010000047_1_12
   KEGG R04745; MetaNetX MNXR100544

14. (S)-Hydroxyoctanoyl-CoA hydro-lyase, EC 4.2.1.17
   (S)-Hydroxyoctanoyl-CoA <-> H2O + (2E)-Octenoyl-CoA  (cytosol)
   Genes: JBBMFH010000001_1_377 or JBBMFH010000024_1_5 or JBBMFH010000047_1_10 or JBBMFH010000047_1_11
   KEGG R04746; MetaNetX MNXR97888

15. (S)-Hydroxyhexanoyl-CoA:NAD+ oxidoreductase, EC 1.1.1.35
   NAD + (S)-Hydroxyhexanoyl-CoA <-> H+ + NADH + 3-Oxohexanoyl-CoA  (cytosol)
   Genes: JBBMFH010000001_1_377 or JBBMFH010000024_1_5 or JBBMFH010000047_1_12
   KEGG R04748; MetaNetX MNXR100543

16. (S)-Hydroxyhexanoyl-CoA hydro-lyase, EC 4.2.1.17
   (S)-Hydroxyhexanoyl-CoA <-> H2O + (2E)-Hexenoyl-CoA  (cytosol)
   Genes: JBBMFH010000001_1_377 or JBBMFH010000024_1_5 or JBBMFH010000047_1_10 or JBBMFH010000047_1_11
   KEGG R04749; MetaNetX MNXR97886

17. 3alpha,7alpha,24-trihydroxy-5beta-cholestanoyl-CoA:NAD+ oxidoreductase, EC 1.1.1.35
   NAD + 3alpha,7alpha,24-Trihydroxy-5beta-cholestanoyl-CoA <-> H+ + NADH + 3alpha,7alpha-Dihydroxy-5beta-24-oxocholestanoyl-CoA  (cytosol)
   Genes: JBBMFH010000001_1_377 or JBBMFH010000024_1_5 or JBBMFH010000047_1_12
   KEGG R04810; MetaNetX MNXR109134

18. 3alpha,7alpha,12alpha,24-tetrahydroxy-5beta-cholestanoyl-CoA:NAD+ oxidoreductase, EC 1.1.1.35
   NAD + 3alpha,7alpha,12alpha,24-Tetrahydroxy-5beta-cholestanoyl-CoA <-> H+ + NADH + 3alpha,7alpha,12alpha-Trihydroxy-5beta-24-oxocholestanoyl-CoA  (cytosol)
   Genes: JBBMFH010000001_1_377 or JBBMFH010000024_1_5 or JBBMFH010000047_1_12
   KEGG R04812; MetaNetX MNXR109136

19. 3alpha,7alpha,12alpha,24-tetrahydroxy-5beta-cholestanoyl-CoA:NAD+ oxidoreductase, EC 1.1.1.35
   NAD + (24R,25R)-3alpha,7alpha,12alpha,24-Tetrahydroxy-5beta-cholestan-26- oyl-CoA <-> H+ + NADH + 3alpha,7alpha,12alpha-Trihydroxy-5beta-24-oxocholestanoyl-CoA  (cytosol)
   Genes: JBBMFH010000001_1_377 or JBBMFH010000024_1_5 or JBBMFH010000047_1_12

20. (3S)-3-Hydroxyacyl-CoA:NAD+ oxidoreductase, EC 1.1.1.35
   NAD + (Hydroxymethylphenyl)succinyl-CoA <-> H+ + NADH + Benzoylsuccinyl-CoA  (cytosol)
   Genes: JBBMFH010000001_1_377 or JBBMFH010000024_1_5 or JBBMFH010000047_1_12
   KEGG R05575; MetaNetX MNXR109693

21. cis-2-Methyl-5-isopropylhexa-2,5-dienoyl-CoA hydro-lyase, EC 4.2.1.17
   H2O + cis-2-Methyl-5-isopropylhexa-2,5-dienoyl-CoA <-> 3-Hydroxy-2,6-dimethyl-5-methylene-heptanoyl-CoA  (cytosol)
   Genes: JBBMFH010000001_1_377 or JBBMFH010000024_1_5 or JBBMFH010000047_1_10 or JBBMFH010000047_1_11
   KEGG R06411; MetaNetX MNXR110228

22. trans-2-Methyl-5-isopropylhexa-2,5-dienoyl-CoA hydro-lyase, EC 4.2.1.17
   H2O + trans-2-Methyl-5-isopropylhexa-2,5-dienoyl-CoA <-> 3-Hydroxy-2,6-dimethyl-5-methylene-heptanoyl-CoA  (cytosol)
   Genes: JBBMFH010000001_1_377 or JBBMFH010000024_1_5 or JBBMFH010000047_1_10 or JBBMFH010000047_1_11
   KEGG R06412; MetaNetX MNXR110229

23. (S)-3-hydroxyacyl-CoA:NAD+ oxidoreductase, EC 1.1.1.35
   H+ + NADH + 3-Oxoadipyl-CoA -> NAD + (3S)-3-Hydroxyadipyl-CoA  (cytosol)
   Genes: JBBMFH010000001_1_377 or JBBMFH010000024_1_5 or JBBMFH010000047_1_12
   KEGG R06941; MetaNetX MNXR100555

24. (3S)-3-hydroxyacyl-CoA hydro-lyase, EC 4.2.1.17
   H2O + 5-Carboxy-2-pentenoyl-CoA <-> H+ + (3S)-3-Hydroxyadipyl-CoA  (cytosol)
   Genes: JBBMFH010000001_1_377 or JBBMFH010000024_1_5 or JBBMFH010000047_1_10 or JBBMFH010000047_1_11
   MetaNetX MNXR110666

25. (3S)-3-Hydroxyacyl-CoA:NAD+ oxidoreductase, EC 1.1.1.35
   NAD + (S)-3-Hydroxyacyl-CoA <-> H+ + NADH + 3-Oxoacyl-CoA  (cytosol)
   Genes: JBBMFH010000001_1_377 or JBBMFH010000024_1_5 or JBBMFH010000047_1_12
   KEGG R01778; MetaNetX MNXR100551

26. (3S)-3-Hydroxyacyl-CoA hydro-lyase, EC 4.2.1.17
   (S)-3-Hydroxyacyl-CoA <-> H2O + trans-2-Enoyl-CoA  (cytosol)
   Genes: JBBMFH010000001_1_377 or JBBMFH010000024_1_5 or JBBMFH010000047_1_10 or JBBMFH010000047_1_11
   KEGG R02685; MetaNetX MNXR107667

27. (3R)-3-Hydroxyacyl-CoA hydro-lyase, EC 4.2.1.17
   (R)-3-Hydroxyacyl-CoA <-> H2O + cis-2,3-Dehydroacyl-CoA  (cytosol)
   Genes: JBBMFH010000001_1_377 or JBBMFH010000024_1_5 or JBBMFH010000047_1_10 or JBBMFH010000047_1_11
   KEGG R03224; MetaNetX MNXR108030

28. (S)-3-Hydroxytetradecanoyl-CoA:NAD+ oxidoreductase, EC 1.1.1.35
   H+ + NADH + 3-Oxotetradecanoyl-CoA -> NAD + (S)-3-Hydroxytetradecanoyl-CoA  (cytosol)
   Genes: JBBMFH010000001_1_377 or JBBMFH010000024_1_5 or JBBMFH010000047_1_12
   KEGG R04739; MetaNetX MNXR100547

29. (S)-3-Hydroxytetradecanoyl-CoA hydro-lyase, EC 4.2.1.17
   (S)-3-Hydroxytetradecanoyl-CoA <-> H2O + (2E)-Tetradecenoyl-CoA  (cytosol)
   Genes: JBBMFH010000001_1_377 or JBBMFH010000024_1_5 or JBBMFH010000047_1_10 or JBBMFH010000047_1_11
   KEGG R04740; MetaNetX MNXR97891

30. rxn07679, EC 4.2.1.17
   3-Hydroxy-OPC8-CoA <-> H2O + trans-2-Enoyl-OPC8-CoA  (cytosol)
   Genes: JBBMFH010000001_1_377 or JBBMFH010000024_1_5 or JBBMFH010000047_1_10 or JBBMFH010000047_1_11
   KEGG R07889; MetaNetX MNXR111472

31. rxn07680, EC 1.1.1.35
   NAD + 3-Hydroxy-OPC8-CoA <-> H+ + NADH + 3-Oxo-OPC8-CoA  (cytosol)
   Genes: JBBMFH010000001_1_377 or JBBMFH010000024_1_5 or JBBMFH010000047_1_12
   KEGG R07890; MetaNetX MNXR111473

32. rxn07683, EC 4.2.1.17
   3-Hydroxy-OPC6-CoA <-> H2O + trans-2-Enoyl-OPC6-CoA  (cytosol)
   Genes: JBBMFH010000001_1_377 or JBBMFH010000024_1_5 or JBBMFH010000047_1_10 or JBBMFH010000047_1_11
   KEGG R07893; MetaNetX MNXR111476

33. rxn07684, EC 1.1.1.35
   NAD + 3-Hydroxy-OPC6-CoA <-> H+ + NADH + 3-Oxo-OPC6-CoA  (cytosol)
   Genes: JBBMFH010000001_1_377 or JBBMFH010000024_1_5 or JBBMFH010000047_1_12
   KEGG R07894; MetaNetX MNXR111477

34. rxn07687, EC 4.2.1.17
   3-Hydroxy-OPC4-CoA <-> H2O + trans-2-Enoyl-OPC4-CoA  (cytosol)
   Genes: JBBMFH010000001_1_377 or JBBMFH010000024_1_5 or JBBMFH010000047_1_10 or JBBMFH010000047_1_11
   KEGG R07897; MetaNetX MNXR111480

35. rxn07688, EC 1.1.1.35
   NAD + 3-Hydroxy-OPC4-CoA <-> H+ + NADH + 3-Oxo-OPC4-CoA  (cytosol)
   Genes: JBBMFH010000001_1_377 or JBBMFH010000024_1_5 or JBBMFH010000047_1_12
   KEGG R07898; MetaNetX MNXR111481

36. 3-hydroxy-5-methylhex-4-enoyl-CoA hydro-lyase, EC 4.2.1.17
   H2O + (2E)-5-Methylhexa-2,4-dienoyl-CoA <-> 3-Hydroxy-5-methylhex-4-enoyl-CoA  (cytosol)
   Genes: JBBMFH010000001_1_377 or JBBMFH010000024_1_5 or JBBMFH010000047_1_10 or JBBMFH010000047_1_11
   KEGG R08093; MetaNetX MNXR111672

37. 3-hydroxy-5-methylhex-4-enoyl-CoA:NAD+ oxidoreductase, EC 1.1.1.35
   NAD + 3-Hydroxy-5-methylhex-4-enoyl-CoA <-> H+ + NADH + 5-Methyl-3-oxo-4-hexenoyl-CoA  (cytosol)
   Genes: JBBMFH010000001_1_377 or JBBMFH010000024_1_5 or JBBMFH010000047_1_12
   KEGG R08094; MetaNetX MNXR111673

38. 3-hydroxyacyl-CoA dehydratase (3-hydroxyoctadecanoyl-CoA), EC 4.2.1.17
   (S)-3-Hydroxyoctadecanoyl-CoA <-> H2O + (2E)-Octadecenoyl-CoA  (cytosol)
   Genes: JBBMFH010000001_1_377 or JBBMFH010000024_1_5 or JBBMFH010000047_1_10 or JBBMFH010000047_1_11

39. 3-hydroxyacyl-CoA dehydrogenase (3-oxooctadecanoyl-CoA), EC 1.1.1.35
   NAD + (S)-3-Hydroxyoctadecanoyl-CoA -> H+ + NADH + 3-Oxostearoyl-CoA  (cytosol)
   Genes: JBBMFH010000001_1_377 or JBBMFH010000024_1_5 or JBBMFH010000047_1_12

40. acyl-CoA oxidase (octadecanoyl-CoA), peroxisomal, EC 1.3.3.6
   H+ + O2 + strcoa -> H2O2 + (2E)-Octadecenoyl-CoA  (cytosol)

41. acyl-CoA oxidase (hexadecanoyl-CoA), peroxisomal, EC 1.3.3.6
   O2 + Palmitoyl-CoA -> H2O2 + (2E)-Hexadecenoyl-CoA  (cytosol)

42. acyl-CoA oxidase, EC 1.3.3.6
   O2 + Myristoyl-CoA -> H2O2 + (2E)-Tetradecenoyl-CoA  (cytosol)

43. acyl-CoA oxidase (dodecanoyl-CoA), peroxisomal, EC 1.3.3.6
   O2 + Lauroyl-CoA -> H2O2 + (2E)-Dodecenoyl-CoA  (cytosol)

44. acyl-CoA oxidase (decanoyl-CoA), peroxisomal, EC 1.3.3.6
   O2 + Decanoyl-CoA -> H2O2 + (2E)-Decenoyl-CoA  (cytosol)

45. Enoyl-CoA hydratase, EC 4.2.1.17
   H2O + H+ + Methacrylyl-CoA <-> 3-Hydroxyisobutyryl-CoA  (cytosol)
   Genes: JBBMFH010000001_1_377 or JBBMFH010000024_1_5 or JBBMFH010000047_1_10 or JBBMFH010000047_1_11

46. 3-Hydroxy-2-methylpropanoate:NAD+ oxidoreductase, EC 1.1.1.35
   NAD + (2R)-3-hydroxy-2-methylpropanoate <-> H+ + NADH + (2S)-2-methyl-3-oxopropanoate  (cytosol)
   Genes: JBBMFH010000001_1_377 or JBBMFH010000024_1_5 or JBBMFH010000047_1_12

Subsystem: methyl ketone biosynthesis (engineered)